One subsystem of 1798.4 (emmamglass/ProbioticsAndWomensHealth), a genome-scale metabolic model of Mycobacterium triviale: 12 reactions and 14 genes.
The model file names no subsystems; reactions are grouped by the subsystem or pathway that their identifiers have in BiGG, VMH, KEGG or MetaCyc, so a group may be only a fragment of its pathway.
The model names genes by KEGG entries, such as afi:Acife_2067. These are probably homologs, not this organism's own genes.

reaction | equation | compartment | EC | gene rule | PMID
CDP-4-dehydro-3,6-dideoxy-D-glucose:NAD+ 3-oxydoreductase | CDP-4-dehydro-3,6-dideoxy-D-glucose + NAD + H2O <=> NADH + CDP-4-dehydro-6-deoxy-D-glucose + H+ | cytosol | 1.17.1.1 | afi:Acife_2067 | -
CDP-4-dehydro-3,6-dideoxy-D-glucose:NADP+ 3-oxydoreductase | H2O + NADP + CDP-4-dehydro-3,6-dideoxy-D-glucose <=> NADPH + H+ + CDP-4-dehydro-6-deoxy-D-glucose | cytosol | 1.17.1.1 | afi:Acife_2067 | -
N-Acetyl-D-glucosamine-6-phosphate amidohydrolase | N-Acetyl-D-glucosamine 6-phosphate + H2O <=> D-Glucosamine phosphate + Acetate | cytosol | 3.5.1.25 | mtu:Rv3332 or ahg:AHOG_27365 or phw:G7075_16130 | -
Phosphoglucosamine Mutase | D-Glucosamine phosphate <=> D-Glucosamine1-phosphate | cytosol | 5.4.2.10 | mkr:MKOR_22090 | -
Glucosamine-1-Phosphate N-Acetyltransferase | Acetyl-CoA + D-Glucosamine1-phosphate => CoA + H+ + N-Acetyl-D-glucosamine1-phosphate | cytosol | 2.3.1.157 | mkr:MKOR_39760 | -
Udp-N-Acetylglucosamine Diphosphorylase | N-Acetyl-D-glucosamine1-phosphate + UTP <=> PPi + UDP-N-acetylglucosamine | cytosol | 2.7.7.23 | mkr:MKOR_39760 | -
Phosphoenolpyruvate:Udp-N-Acetyl-D-Glucosamine 1-Carboxyvinyl-Transferase | UDP-N-acetylglucosamine + Phosphoenolpyruvate => UDP-N-acetylglucosamine enolpyruvate + Phosphate | cytosol | 2.5.1.7 | mnv:MNVI_03740 | -
UDP-N-acetylmuramate:NADP+ oxidoreductase | NADP + UDP-MurNAc <=> UDP-N-acetylglucosamine enolpyruvate + NADPH + H+ | cytosol | 1.1.1.158, 1.3.1.98 | mkr:MKOR_25400 | -
UDP-N-acetylmuramate:NADP+ oxidoreductase | UDP-MurNAc + NAD <=> NADH + H+ + UDP-N-acetylglucosamine enolpyruvate | cytosol | 1.1.1.158, 1.3.1.98 | mkr:MKOR_25400 | -
UDP-N-acetyl-D-glucosamine 2-epimerase | UDP-N-acetylglucosamine <=> UDP-N-acetyl-D-mannosamine | cytosol | 5.1.3.14 | - | -
Udp-D-Xylose 4-Epimerase | UDP-L-arabinose <=> UDP-xylose | cytosol | 5.1.3.5 | nod:FOH10_06265 | -
chitobiose N-acetylglucosaminohydrolase | Chitobiose + H2O <=> 2 N-Acetyl-beta-D-glucosamine | cytosol | 3.2.1.52 | rmr:Rmar_0925 or mkr:MKOR_28490 or pth:PTH_2281 or rbar:AWN76_000305 or rmg:Rhom172_1941 | -

Subsystem: Amino sugar and nucleotide sugar metabolism